Cardiolipin Biosynthesis CL(10:0/i-14:0/a-15:0/i-16:0) (PW182894)

Organism: Homo sapiens
Category: Metabolic

Description
Cardiolipin (CL) is an important component of the inner mitochondrial membrane where it constitutes about 20% of the total lipid composition. It is essential for the optimal function of numerous enzymes that are involved in mitochondrial energy metabolism (Wikipedia). Cardiolipin biosynthesis occurs mainly in the mitochondria, but there also exists an alternative synthesis route for CDP-diacylglycerol that takes place in the endoplasmic reticulum. This second route may supplement this pathway. All membrane-localized enzymes are coloured dark green in the image. First, dihydroxyacetone phosphate (or glycerone phosphate) from glycolysis is used by the cytosolic enzyme glycerol-3-phosphate dehydrogenase [NAD(+)] to synthesize sn-glycerol 3-phosphate. Second, the mitochondrial outer membrane enzyme glycerol-3-phosphate acyltransferase esterifies an acyl-group to the sn-1 position of sn-glycerol 3-phosphate to form 1-acyl-sn-glycerol 3-phosphate (lysophosphatidic acid or LPA). Third, the enzyme 1-acyl-sn-glycerol-3-phosphate acyltransferase converts LPA into phosphatidic acid (PA or 1,2-diacyl-sn-glycerol 3-phosphate) by esterifying an acyl-group to the sn-2 position of the glycerol backbone. PA is then transferred to the inner mitochondrial membrane to continue cardiolipin synthesis. Fourth, magnesium-dependent phosphatidate cytidylyltransferase catalyzes the conversion of PA into CDP-diacylglycerol. Fifth, CDP-diacylglycerol--glycerol-3-phosphate 3-phosphatidyltransferase synthesizes phosphatidylglycerophosphate (PGP). Sixth, phosphatidylglycerophosphatase and protein-tyrosine phosphatase dephosphorylates PGP to form phosphatidylglycerol (PG). Last, cardiolipin synthase catalyzes the synthesis of cardiolipin by transferring a phosphatidyl group from a second CDP-diacylglycerol to PG. It requires a divalent metal cation cofactor.

Proteins
Glycerol-3-phosphate dehydrogenase [NAD(+)], cytoplasmic (GPD1, P21695); 1-Acyl-sn-glycerol-3-phosphate acyltransferase epsilon (AGPAT5, Q9NUQ2); Phosphatidate cytidylyltransferase 2 (CDS2, O95674); CDP-diacylglycerol--glycerol-3-phosphate 3-phosphatidyltransferase, mitochondrial (PGS1, Q32NB8); Phosphatidylglycerophosphatase and protein-tyrosine phosphatase 1 (PTPMT1, Q8WUK0); Cardiolipin synthase (CRLS1, Q9UJA2); Glycerol-3-phosphate acyltransferase

Genes in the diagram
GPAM

Metabolites
CDP-DG(a-15:0/i-16:0); Coenzyme A; Cytidine monophosphate; Cytidine triphosphate; Decanoyl-CoA; Dihydroxyacetone phosphate; Glycerol 3-phosphate; Hydrogen Ion; Isotetradecanoyl-CoA; LysoPA(10:0/0:0); NAD; NADH; PA(10:0/i-14:0); PG(16:0/16:0); Phosphate; Pyrophosphate; Water

Reactions among these elements
1. Dihydroxyacetone phosphate + NADH => Glycerol 3-phosphate + NAD; catalysed by Glycerol-3-phosphate dehydrogenase [NAD(+)], cytoplasmic (GPD1)
2. Decanoyl-CoA + Glycerol 3-phosphate => Coenzyme A + LysoPA(10:0/0:0); catalysed by Glycerol-3-phosphate acyltransferase (GPAM), glycerol-3-phosphate acyltransferase
3. LysoPA(10:0/0:0) + Isotetradecanoyl-CoA => Coenzyme A + PA(10:0/i-14:0); catalysed by 1-Acyl-sn-glycerol-3-phosphate acyltransferase epsilon

References
PMID 16678169, PMID 21173190, PMID 22409430, PMID 18238778, PMID 16460752